Citric Acid Cycle in Escherichia coli (genome 562.5740)
Subsystem of BiGGr 562_5740, a genome-scale metabolic model of Escherichia coli (genome 562.5740). It holds 12 reactions and 21 genes.
The model file names no subsystems; reactions are grouped by the subsystem or pathway that their identifiers have in BiGG, VMH, KEGG or MetaCyc, so a group may be only a fragment of its pathway.

reaction | equation | compartment | EC | gene rule | PMID
FRD3: fumarate reductase | 2-demethylmenaquinol-8 + fumarate(2-) => 2-demethylmenaquinone-8 + succinate(2-) | cytosol | 1.3.99.1 | GFGKDHDB_04772 and GFGKDHDB_04771 and GFGKDHDB_04773 and GFGKDHDB_04774 | -
SUCOAS: succinyl-CoA synthetase (ADP-forming) | ATP(4-) + coenzyme A(4-) + succinate(2-) <=> ADP(3-) + phosphate + succinyl-CoA(5-) | cytosol | 6.2.1.5 | GFGKDHDB_00783 and GFGKDHDB_00782 | -
FUM: fumarase | fumarate(2-) + H2O <=> (S)-malate(2-) | cytosol | 4.2.1.2 | GFGKDHDB_01801 or GFGKDHDB_04739 or GFGKDHDB_01800 | -
MDH3: Malate dehydrogenase (menaquinone 8 as acceptor) | (S)-malate(2-) + menaquinone-8 => menaquinol-8 + oxaloacetate(2-) | cytosol | - | GFGKDHDB_02471 | -
FRD2: fumarate reductase | fumarate(2-) + menaquinol-8 => menaquinone-8 + succinate(2-) | cytosol | - | GFGKDHDB_04772 and GFGKDHDB_04771 and GFGKDHDB_04773 and GFGKDHDB_04774 | -
CS: citrate synthase | acetyl-CoA(4-) + H2O + oxaloacetate(2-) => citrate(3-) + coenzyme A(4-) + hydron | cytosol | 2.3.3.1, 2.3.3.16, 2.3.3.3 | GFGKDHDB_00774 | -
CITL: Citrate lyase | citrate(3-) => acetate + oxaloacetate(2-) | cytosol | 4.1.3.6 | GFGKDHDB_00674 and GFGKDHDB_00677 and GFGKDHDB_00676 and GFGKDHDB_00675 | -
AKGDH: 2-Oxogluterate dehydrogenase | 2-oxoglutarate(2-) + coenzyme A(4-) + NAD(1-) => CO2 + NADH(2-) + succinyl-CoA(5-) | cytosol | 1.2.1.52, 1.2.4.2, 1.8.1.4 | GFGKDHDB_00781 and GFGKDHDB_00115 and GFGKDHDB_00780 | -
MDH2: Malate dehydrogenase (ubiquinone 8 as acceptor) | (S)-malate(2-) + ubiquinone-8 => oxaloacetate(2-) + ubiquinol-8 | cytosol | - | GFGKDHDB_02471 | -
MOX: malate oxidase | (S)-malate(2-) + dioxygen => hydrogen peroxide + oxaloacetate(2-) | cytosol | 1.1.5.4 | - | -
ACONTb: aconitase (half-reaction B, Isocitrate hydro-lyase) | cis-aconitate(3-) + H2O <=> isocitrate(3-) | cytosol | 4.2.1.3 | GFGKDHDB_00117 or GFGKDHDB_01487 | -
ICDHyr: isocitrate dehydrogenase (NADP) | isocitrate(3-) + NADP(3-) <=> 2-oxoglutarate(2-) + CO2 + NADPH(4-) | cytosol | 1.1.1.42 | GFGKDHDB_01330 | -

Genes: GFGKDHDB_00774, GFGKDHDB_01330, GFGKDHDB_04772, GFGKDHDB_04771, GFGKDHDB_04773, GFGKDHDB_04774, GFGKDHDB_01801, GFGKDHDB_04739, GFGKDHDB_01800, GFGKDHDB_00674, GFGKDHDB_00677, GFGKDHDB_00676, GFGKDHDB_00675, GFGKDHDB_00781, GFGKDHDB_00115, GFGKDHDB_00780, GFGKDHDB_02471, GFGKDHDB_00783, GFGKDHDB_00782, GFGKDHDB_00117, GFGKDHDB_01487